One subsystem of modelKMX_Humantransferin (edkerk/pcSecYeastSpecies), a genome-scale metabolic model of an organism or community that the file does not name: 21470 reactions and 269 genes (part 33 of 97).
The model file names no subsystems; reactions are grouped by the subsystem or pathway that their identifiers have in BiGG, VMH, KEGG or MetaCyc, so a group may be only a fragment of its pathway.

4896. KLMA_90011_OG_M1_ERNG_FLIII_NG_Rot2p_complex ER Glycan trimming III
   H2O[endoplasmic reticulum] + KLMA_90011_OG_M1_G1M9 [endoplasmic reticulum] -> D-glucose[endoplasmic reticulum] + KLMA_90011_OG_M1_M9 [endoplasmic reticulum]

4897. KLMA_90011_OG_M1_ERNG_FLIV_NG_Mns1p_complex ER demanosylation I
   H2O[endoplasmic reticulum] + KLMA_90011_OG_M1_M9 [endoplasmic reticulum] -> D-mannose [endoplasmic reticulum] + KLMA_90011_OG_M1_M8 [endoplasmic reticulum]

4898. KLMA_90011_OG_M1_M8_COPII_TransM_ERGL1B_sec_Sec12p_Sar1p_Sec23p_Sec24p_Bet1p_Bos1p_complex Pre budding complex forming for soluble proteins
   H2O[endoplasmic reticulum] + GTP [endoplasmic reticulum] + KLMA_90011_OG_M1_M8 [endoplasmic reticulum] -> H+[endoplasmic reticulum] + GDP [endoplasmic reticulum] + phosphate [endoplasmic reticulum] + KLMA_90011_OG_M1_M8_COP_coated [endoplasmic reticulum]

4899. KLMA_90011_OG_M1_M8_COPII_common_ERGLA_Sec12p_Sar1p_Sec23p_Sec24p_Erv29p COPII formation
   KLMA_90011_OG_M1_M8_COP_coated [endoplasmic reticulum] -> KLMA 90011 OG M1 M8 COP coated [cytoplasm]

4900. KLMA_90011_OG_M1_M8_COPII_common_ERGLA_Ypt1p_Uso1p_bug1p_Bet3p_Bet5p_Trs20p_Trs23p_Trs31p_Trs33p COPII fusion
   H2O [cytoplasm] + GTP [cytoplasm] + KLMA 90011 OG M1 M8 COP coated [cytoplasm] -> H+ [cytoplasm] + phosphate [cytoplasm] + GDP [cytoplasm] + KLMA 90011 OG M1 M8[Golgi] [Golgi]

4901. KLMA 90011 OG M1 M9 ERAD misfold sec Kar2p complex
   7 H2O[endoplasmic reticulum] + 7 ATP [endoplasmic reticulum] + KLMA_90011_OG_M1_M9 [endoplasmic reticulum] -> 7 H+[endoplasmic reticulum] + 7 phosphate [endoplasmic reticulum] + 7 ADP [endoplasmic reticulum] + KLMA_90011_OG_M1_M9_misf [endoplasmic reticulum]

4902. KLMA_90011_OG_M1_M9_ER demanosylation_s_ERAD3A_sec_Mns1p_complex
   H2O[endoplasmic reticulum] + KLMA_90011_OG_M1_M9_misf_G1 [endoplasmic reticulum] -> D-mannose [endoplasmic reticulum] + KLMA_90011_OG_M1_M9_misf_G2 [endoplasmic reticulum]

4903. KLMA_90011_OG_M1_M9_ERNG_FL_NG_Htm1p_Pdi1P complex ER demanosylation
   H2O[endoplasmic reticulum] + KLMA_90011_OG_M1_M9_misf_G2 [endoplasmic reticulum] -> D-mannose [endoplasmic reticulum] + KLMA_90011_OG_M1_M9_misf_G3 [endoplasmic reticulum]

4904. KLMA 90011 OG M1 M9 cycle accumulation sec acc kar2p complex
   70 H2O[endoplasmic reticulum] + 70 ATP [endoplasmic reticulum] + KLMA_90011_OG_M1_M9_misf2 [endoplasmic reticulum] -> 70 H+[endoplasmic reticulum] + 70 phosphate [endoplasmic reticulum] + 70 ADP [endoplasmic reticulum] + KLMA_90011_OG_M1_M9_misfolding_acc [endoplasmic reticulum]

4905. KLMA 90012 OG M1 ERAD misfold sec Kar2p complex
   2 H2O[endoplasmic reticulum] + 2 ATP [endoplasmic reticulum] + KLMA_90012_OG_M1 [endoplasmic reticulum] -> 2 H+[endoplasmic reticulum] + 2 phosphate [endoplasmic reticulum] + 2 ADP [endoplasmic reticulum] + KLMA_90012_OG_M1_misf [endoplasmic reticulum]

4906. KLMA 90012 OG M1 cycle accumulation sec acc kar2p complex
   20 H2O[endoplasmic reticulum] + 20 ATP [endoplasmic reticulum] + KLMA_90012_OG_M1_misf2 [endoplasmic reticulum] -> 20 H+[endoplasmic reticulum] + 20 phosphate [endoplasmic reticulum] + 20 ADP [endoplasmic reticulum] + KLMA_90012_OG_M1_misfolding_acc [endoplasmic reticulum]

4907. KLMA_90012_OG_M1_COPII_TransM_ERGL1B_sec_Sec12p_Sar1p_Sec23p_Sec24p_Bet1p_Bos1p_complex Pre budding complex forming for soluble proteins
   H2O[endoplasmic reticulum] + GTP [endoplasmic reticulum] + KLMA_90012_OG_M1 [endoplasmic reticulum] -> H+[endoplasmic reticulum] + GDP [endoplasmic reticulum] + phosphate [endoplasmic reticulum] + KLMA_90012_OG_M1_COP_coated [endoplasmic reticulum]

4908. KLMA_90012_OG_M1_COPII_common_ERGLA_Sec12p_Sar1p_Sec23p_Sec24p_Erv29p COPII formation
   KLMA_90012_OG_M1_COP_coated [endoplasmic reticulum] -> KLMA 90012 OG M1 COP coated [cytoplasm]

4909. KLMA_90012_OG_M1_COPII_common_ERGLA_Ypt1p_Uso1p_bug1p_Bet3p_Bet5p_Trs20p_Trs23p_Trs31p_Trs33p COPII fusion
   H2O [cytoplasm] + GTP [cytoplasm] + KLMA 90012 OG M1 COP coated [cytoplasm] -> H+ [cytoplasm] + phosphate [cytoplasm] + GDP [cytoplasm] + KLMA 90012 OG M1[Golgi] [Golgi]

4910. KLMA_10049_DSB_PDI_BIP_NEFS_complex Formation of folding complex with Kar2ATP and disulfide bond formation
   13 H2O[endoplasmic reticulum] + 13 ATP [endoplasmic reticulum] + KLMA_10049 [endoplasmic reticulum] -> 13 H+[endoplasmic reticulum] + 13 phosphate [endoplasmic reticulum] + 13 ADP [endoplasmic reticulum] + KLMA_10049_Kar2ATPcplx [endoplasmic reticulum]

4911. KLMA_10049_DSB_ERNG_FLI_NG_Cwh41p_complex ER Glycan trimming I
   H2O[endoplasmic reticulum] + KLMA_10049_DSB_G3M9 [endoplasmic reticulum] -> D-glucose[endoplasmic reticulum] + KLMA_10049_DSB_G2M9 [endoplasmic reticulum]

4912. KLMA_10049_DSB_ERNG_FLII_NG_Rot2p_complex ER Glycan trimming II
   H2O[endoplasmic reticulum] + KLMA_10049_DSB_G2M9 [endoplasmic reticulum] -> D-glucose[endoplasmic reticulum] + KLMA_10049_DSB_G1M9 [endoplasmic reticulum]

4913. KLMA_10049_DSB_ERNG_FLIII_NG_Rot2p_complex ER Glycan trimming III
   H2O[endoplasmic reticulum] + KLMA_10049_DSB_G1M9 [endoplasmic reticulum] -> D-glucose[endoplasmic reticulum] + KLMA_10049_DSB_M9 [endoplasmic reticulum]

4914. KLMA_10049_DSB_ERNG_FLIV_NG_Mns1p_complex ER demanosylation I
   H2O[endoplasmic reticulum] + KLMA_10049_DSB_M9 [endoplasmic reticulum] -> D-mannose [endoplasmic reticulum] + KLMA_10049_DSB_M8 [endoplasmic reticulum]

4915. KLMA_10049_DSB_M8_s_COPII_normal_ERGL1A_sec_Sec12p_Sar1p_Sec23p_Sec24p_Erv29p_Bet1p_Bos1p_complex Pre budding complex forming for soluble proteins
   H2O[endoplasmic reticulum] + GTP [endoplasmic reticulum] + KLMA_10049_DSB_M8 [endoplasmic reticulum] -> H+[endoplasmic reticulum] + GDP [endoplasmic reticulum] + phosphate [endoplasmic reticulum] + KLMA_10049_DSB_M8_COP_coated [endoplasmic reticulum]

4916. KLMA_10049_DSB_M8_COPII_common_ERGLA_Sec12p_Sar1p_Sec23p_Sec24p_Erv29p COPII formation
   KLMA_10049_DSB_M8_COP_coated [endoplasmic reticulum] -> KLMA 10049 DSB M8 COP coated [cytoplasm]

4917. KLMA_10049_DSB_M8_COPII_common_ERGLA_Ypt1p_Uso1p_bug1p_Bet3p_Bet5p_Trs20p_Trs23p_Trs31p_Trs33p COPII fusion
   H2O [cytoplasm] + GTP [cytoplasm] + KLMA 10049 DSB M8 COP coated [cytoplasm] -> H+ [cytoplasm] + phosphate [cytoplasm] + GDP [cytoplasm] + KLMA 10049 DSB M8[Golgi] [Golgi]

4918. KLMA 10049 DSB M9 ERAD misfold sec Kar2p complex
   13 H2O[endoplasmic reticulum] + 13 ATP [endoplasmic reticulum] + KLMA_10049_DSB_M9 [endoplasmic reticulum] -> 13 H+[endoplasmic reticulum] + 13 phosphate [endoplasmic reticulum] + 13 ADP [endoplasmic reticulum] + KLMA_10049_DSB_M9_misf [endoplasmic reticulum]

4919. KLMA 10094 ERAD misfold sec Kar2p complex
   9 H2O[endoplasmic reticulum] + 9 ATP [endoplasmic reticulum] + KLMA_10094 [endoplasmic reticulum] -> 9 H+[endoplasmic reticulum] + 9 phosphate [endoplasmic reticulum] + 9 ADP [endoplasmic reticulum] + KLMA_10094_misf [endoplasmic reticulum]

4920. KLMA 10094 cycle accumulation sec acc kar2p complex
   90 H2O[endoplasmic reticulum] + 90 ATP [endoplasmic reticulum] + KLMA_10094_misf2 [endoplasmic reticulum] -> 90 H+[endoplasmic reticulum] + 90 phosphate [endoplasmic reticulum] + 90 ADP [endoplasmic reticulum] + KLMA_10094_misfolding_acc [endoplasmic reticulum]

4921. KLMA_10094_COPII_TransM_ERGL1B_sec_Sec12p_Sar1p_Sec23p_Sec24p_Bet1p_Bos1p_complex Pre budding complex forming for soluble proteins
   H2O[endoplasmic reticulum] + GTP [endoplasmic reticulum] + KLMA_10094 [endoplasmic reticulum] -> H+[endoplasmic reticulum] + GDP [endoplasmic reticulum] + phosphate [endoplasmic reticulum] + KLMA_10094_COP_coated [endoplasmic reticulum]

4922. KLMA_10094_COPII_common_ERGLA_Sec12p_Sar1p_Sec23p_Sec24p_Erv29p COPII formation
   KLMA_10094_COP_coated [endoplasmic reticulum] -> KLMA 10094 COP coated [cytoplasm]

4923. KLMA_10094_COPII_common_ERGLA_Ypt1p_Uso1p_bug1p_Bet3p_Bet5p_Trs20p_Trs23p_Trs31p_Trs33p COPII fusion
   H2O [cytoplasm] + GTP [cytoplasm] + KLMA 10094 COP coated [cytoplasm] -> H+ [cytoplasm] + phosphate [cytoplasm] + GDP [cytoplasm] + KLMA_10094[Golgi] [Golgi]

4924. KLMA 10371 ERAD misfold sec Kar2p complex
   10 H2O[endoplasmic reticulum] + 10 ATP [endoplasmic reticulum] + KLMA_10371 [endoplasmic reticulum] -> 10 H+[endoplasmic reticulum] + 10 phosphate [endoplasmic reticulum] + 10 ADP [endoplasmic reticulum] + KLMA_10371_misf [endoplasmic reticulum]

4925. KLMA 10371 cycle accumulation sec acc kar2p complex
   100 H2O[endoplasmic reticulum] + 100 ATP [endoplasmic reticulum] + KLMA_10371_misf2 [endoplasmic reticulum] -> 100 H+[endoplasmic reticulum] + 100 phosphate [endoplasmic reticulum] + 100 ADP [endoplasmic reticulum] + KLMA_10371_misfolding_acc [endoplasmic reticulum]

4926. KLMA_10371_COPII_TransM_ERGL1B_sec_Sec12p_Sar1p_Sec23p_Sec24p_Bet1p_Bos1p_complex Pre budding complex forming for soluble proteins
   H2O[endoplasmic reticulum] + GTP [endoplasmic reticulum] + KLMA_10371 [endoplasmic reticulum] -> H+[endoplasmic reticulum] + GDP [endoplasmic reticulum] + phosphate [endoplasmic reticulum] + KLMA_10371_COP_coated [endoplasmic reticulum]

4927. KLMA_10371_COPII_common_ERGLA_Sec12p_Sar1p_Sec23p_Sec24p_Erv29p COPII formation
   KLMA_10371_COP_coated [endoplasmic reticulum] -> KLMA 10371 COP coated [cytoplasm]

4928. KLMA_10371_COPII_common_ERGLA_Ypt1p_Uso1p_bug1p_Bet3p_Bet5p_Trs20p_Trs23p_Trs31p_Trs33p COPII fusion
   H2O [cytoplasm] + GTP [cytoplasm] + KLMA 10371 COP coated [cytoplasm] -> H+ [cytoplasm] + phosphate [cytoplasm] + GDP [cytoplasm] + KLMA_10371[Golgi] [Golgi]

4929. KLMA 10441 ERAD misfold sec Kar2p complex
   5 H2O[endoplasmic reticulum] + 5 ATP [endoplasmic reticulum] + KLMA_10441 [endoplasmic reticulum] -> 5 H+[endoplasmic reticulum] + 5 phosphate [endoplasmic reticulum] + 5 ADP [endoplasmic reticulum] + KLMA_10441_misf [endoplasmic reticulum]

4930. KLMA_80337_GPI_the luminal part of the protein is attached to a GPI anchor via a phosphoethanolaminethe luminal part of the protein is attached to a GPI anchor via a phosphoethanolamine_GPIR_complex
   6-O-2-O-((2-aminoethyl)phosphoryl)-alpha-D-mannosyl-(1-2)-{alpha-D-mannosyl-2-O-((2-aminoethyl)phosphoryl)-(1-2)-alpha-D-mannosyl-(1-6)-2-O-((2-aminoethyl)phosphoryl)-alpha-D-mannosyl-(1-4)-alpha-D-glucosaminyl}-O-acyl-1-phosphatidyl-1D-myo-inositol [endoplasmic reticulum] + KLMA_80337 [endoplasmic reticulum] -> H2O[endoplasmic reticulum] + KLMA_80337_GPI_G1 [endoplasmic reticulum]

4931. KLMA_80337_GPI_removes the acyl chain from the inositol_Bst1p
   KLMA_80337_GPI_G1 [endoplasmic reticulum] -> palmitate [endoplasmic reticulum membrane] + KLMA_80337_GPI_G2 [endoplasmic reticulum]

4932. KLMA 10441 cycle accumulation sec acc kar2p complex
   50 H2O[endoplasmic reticulum] + 50 ATP [endoplasmic reticulum] + KLMA_10441_misf2 [endoplasmic reticulum] -> 50 H+[endoplasmic reticulum] + 50 phosphate [endoplasmic reticulum] + 50 ADP [endoplasmic reticulum] + KLMA_10441_misfolding_acc [endoplasmic reticulum]

4933. KLMA_10441_COPII_TransM_ERGL1B_sec_Sec12p_Sar1p_Sec23p_Sec24p_Bet1p_Bos1p_complex Pre budding complex forming for soluble proteins
   H2O[endoplasmic reticulum] + GTP [endoplasmic reticulum] + KLMA_10441 [endoplasmic reticulum] -> H+[endoplasmic reticulum] + GDP [endoplasmic reticulum] + phosphate [endoplasmic reticulum] + KLMA_10441_COP_coated [endoplasmic reticulum]

4934. KLMA_10441_COPII_common_ERGLA_Sec12p_Sar1p_Sec23p_Sec24p_Erv29p COPII formation
   KLMA_10441_COP_coated [endoplasmic reticulum] -> KLMA 10441 COP coated [cytoplasm]

4935. KLMA_10441_COPII_common_ERGLA_Ypt1p_Uso1p_bug1p_Bet3p_Bet5p_Trs20p_Trs23p_Trs31p_Trs33p COPII fusion
   H2O [cytoplasm] + GTP [cytoplasm] + KLMA 10441 COP coated [cytoplasm] -> H+ [cytoplasm] + phosphate [cytoplasm] + GDP [cytoplasm] + KLMA_10441[Golgi] [Golgi]

4936. KLMA 10448 ERAD misfold sec Kar2p complex
   5 H2O[endoplasmic reticulum] + 5 ATP [endoplasmic reticulum] + KLMA_10448 [endoplasmic reticulum] -> 5 H+[endoplasmic reticulum] + 5 phosphate [endoplasmic reticulum] + 5 ADP [endoplasmic reticulum] + KLMA_10448_misf [endoplasmic reticulum]

4937. KLMA 10448 cycle accumulation sec acc kar2p complex
   50 H2O[endoplasmic reticulum] + 50 ATP [endoplasmic reticulum] + KLMA_10448_misf2 [endoplasmic reticulum] -> 50 H+[endoplasmic reticulum] + 50 phosphate [endoplasmic reticulum] + 50 ADP [endoplasmic reticulum] + KLMA_10448_misfolding_acc [endoplasmic reticulum]

4938. KLMA_10448_COPII_TransM_ERGL1B_sec_Sec12p_Sar1p_Sec23p_Sec24p_Bet1p_Bos1p_complex Pre budding complex forming for soluble proteins
   H2O[endoplasmic reticulum] + GTP [endoplasmic reticulum] + KLMA_10448 [endoplasmic reticulum] -> H+[endoplasmic reticulum] + GDP [endoplasmic reticulum] + phosphate [endoplasmic reticulum] + KLMA_10448_COP_coated [endoplasmic reticulum]

4939. KLMA_10448_COPII_common_ERGLA_Sec12p_Sar1p_Sec23p_Sec24p_Erv29p COPII formation
   KLMA_10448_COP_coated [endoplasmic reticulum] -> KLMA 10448 COP coated [cytoplasm]

4940. KLMA_10448_COPII_common_ERGLA_Ypt1p_Uso1p_bug1p_Bet3p_Bet5p_Trs20p_Trs23p_Trs31p_Trs33p COPII fusion
   H2O [cytoplasm] + GTP [cytoplasm] + KLMA 10448 COP coated [cytoplasm] -> H+ [cytoplasm] + phosphate [cytoplasm] + GDP [cytoplasm] + KLMA_10448[Golgi] [Golgi]

4941. KLMA_10478_ERNG_FLI_NG_Cwh41p_complex ER Glycan trimming I
   2 H2O[endoplasmic reticulum] + KLMA_10478_G3M9 [endoplasmic reticulum] -> 2 D-glucose[endoplasmic reticulum] + KLMA_10478_G2M9 [endoplasmic reticulum]

4942. KLMA_10478_ERNG_FLII_NG_Rot2p_complex ER Glycan trimming II
   2 H2O[endoplasmic reticulum] + KLMA_10478_G2M9 [endoplasmic reticulum] -> 2 D-glucose[endoplasmic reticulum] + KLMA_10478_G1M9 [endoplasmic reticulum]

4943. KLMA_10478_ERNG_FLIII_NG_Rot2p_complex ER Glycan trimming III
   2 H2O[endoplasmic reticulum] + KLMA_10478_G1M9 [endoplasmic reticulum] -> 2 D-glucose[endoplasmic reticulum] + KLMA_10478_M9 [endoplasmic reticulum]

4944. KLMA_10478_ERNG_FLIV_NG_Mns1p_complex ER demanosylation I
   2 H2O[endoplasmic reticulum] + KLMA_10478_M9 [endoplasmic reticulum] -> 2 D-mannose [endoplasmic reticulum] + KLMA_10478_M8 [endoplasmic reticulum]

4945. KLMA_10478_M8_COPII_TransM_ERGL1B_sec_Sec12p_Sar1p_Sec23p_Sec24p_Bet1p_Bos1p_complex Pre budding complex forming for soluble proteins
   H2O[endoplasmic reticulum] + GTP [endoplasmic reticulum] + KLMA_10478_M8 [endoplasmic reticulum] -> H+[endoplasmic reticulum] + GDP [endoplasmic reticulum] + phosphate [endoplasmic reticulum] + KLMA_10478_M8_COP_coated [endoplasmic reticulum]

4946. KLMA_10478_M8_COPII_common_ERGLA_Sec12p_Sar1p_Sec23p_Sec24p_Erv29p COPII formation
   KLMA_10478_M8_COP_coated [endoplasmic reticulum] -> KLMA 10478 M8 COP coated [cytoplasm]

4947. KLMA_10478_M8_COPII_common_ERGLA_Ypt1p_Uso1p_bug1p_Bet3p_Bet5p_Trs20p_Trs23p_Trs31p_Trs33p COPII fusion
   H2O [cytoplasm] + GTP [cytoplasm] + KLMA 10478 M8 COP coated [cytoplasm] -> H+ [cytoplasm] + phosphate [cytoplasm] + GDP [cytoplasm] + KLMA 10478 M8[Golgi] [Golgi]

4948. KLMA 10478 M9 ERAD misfold sec Kar2p complex
   16 H2O[endoplasmic reticulum] + 16 ATP [endoplasmic reticulum] + KLMA_10478_M9 [endoplasmic reticulum] -> 16 H+[endoplasmic reticulum] + 16 phosphate [endoplasmic reticulum] + 16 ADP [endoplasmic reticulum] + KLMA_10478_M9_misf [endoplasmic reticulum]

4949. KLMA_10478_M9_ER demanosylation_s_ERAD3A_sec_Mns1p_complex
   2 H2O[endoplasmic reticulum] + KLMA_10478_M9_misf_G1 [endoplasmic reticulum] -> 2 D-mannose [endoplasmic reticulum] + KLMA_10478_M9_misf_G2 [endoplasmic reticulum]

4950. KLMA_10478_M9_ERNG_FL_NG_Htm1p_Pdi1P complex ER demanosylation
   2 H2O[endoplasmic reticulum] + KLMA_10478_M9_misf_G2 [endoplasmic reticulum] -> 2 D-mannose [endoplasmic reticulum] + KLMA_10478_M9_misf_G3 [endoplasmic reticulum]

4951. KLMA 10478 M9 cycle accumulation sec acc kar2p complex
   160 H2O[endoplasmic reticulum] + 160 ATP [endoplasmic reticulum] + KLMA_10478_M9_misf2 [endoplasmic reticulum] -> 160 H+[endoplasmic reticulum] + 160 phosphate [endoplasmic reticulum] + 160 ADP [endoplasmic reticulum] + KLMA_10478_M9_misfolding_acc [endoplasmic reticulum]

4952. KLMA_10548_OG_M1_ERNG_FLI_NG_Cwh41p_complex ER Glycan trimming I
   3 H2O[endoplasmic reticulum] + KLMA_10548_OG_M1_G3M9 [endoplasmic reticulum] -> 3 D-glucose[endoplasmic reticulum] + KLMA_10548_OG_M1_G2M9 [endoplasmic reticulum]

4953. KLMA_10548_OG_M1_ERNG_FLII_NG_Rot2p_complex ER Glycan trimming II
   3 H2O[endoplasmic reticulum] + KLMA_10548_OG_M1_G2M9 [endoplasmic reticulum] -> 3 D-glucose[endoplasmic reticulum] + KLMA_10548_OG_M1_G1M9 [endoplasmic reticulum]

4954. KLMA_10548_OG_M1_ERNG_FLIII_NG_Rot2p_complex ER Glycan trimming III
   3 H2O[endoplasmic reticulum] + KLMA_10548_OG_M1_G1M9 [endoplasmic reticulum] -> 3 D-glucose[endoplasmic reticulum] + KLMA_10548_OG_M1_M9 [endoplasmic reticulum]

4955. KLMA_10548_OG_M1_ERNG_FLIV_NG_Mns1p_complex ER demanosylation I
   3 H2O[endoplasmic reticulum] + KLMA_10548_OG_M1_M9 [endoplasmic reticulum] -> 3 D-mannose [endoplasmic reticulum] + KLMA_10548_OG_M1_M8 [endoplasmic reticulum]

4956. KLMA_10548_OG_M1_M8_COPII_TransM_ERGL1B_sec_Sec12p_Sar1p_Sec23p_Sec24p_Bet1p_Bos1p_complex Pre budding complex forming for soluble proteins
   H2O[endoplasmic reticulum] + GTP [endoplasmic reticulum] + KLMA_10548_OG_M1_M8 [endoplasmic reticulum] -> H+[endoplasmic reticulum] + GDP [endoplasmic reticulum] + phosphate [endoplasmic reticulum] + KLMA_10548_OG_M1_M8_COP_coated [endoplasmic reticulum]

4957. KLMA_10548_OG_M1_M8_COPII_common_ERGLA_Sec12p_Sar1p_Sec23p_Sec24p_Erv29p COPII formation
   KLMA_10548_OG_M1_M8_COP_coated [endoplasmic reticulum] -> KLMA 10548 OG M1 M8 COP coated [cytoplasm]

4958. KLMA_10548_OG_M1_M8_COPII_common_ERGLA_Ypt1p_Uso1p_bug1p_Bet3p_Bet5p_Trs20p_Trs23p_Trs31p_Trs33p COPII fusion
   H2O [cytoplasm] + GTP [cytoplasm] + KLMA 10548 OG M1 M8 COP coated [cytoplasm] -> H+ [cytoplasm] + phosphate [cytoplasm] + GDP [cytoplasm] + KLMA 10548 OG M1 M8[Golgi] [Golgi]

4959. KLMA 10548 OG M1 M9 ERAD misfold sec Kar2p complex
   24 H2O[endoplasmic reticulum] + 24 ATP [endoplasmic reticulum] + KLMA_10548_OG_M1_M9 [endoplasmic reticulum] -> 24 H+[endoplasmic reticulum] + 24 phosphate [endoplasmic reticulum] + 24 ADP [endoplasmic reticulum] + KLMA_10548_OG_M1_M9_misf [endoplasmic reticulum]

4960. KLMA_10548_OG_M1_M9_ER demanosylation_s_ERAD3A_sec_Mns1p_complex
   3 H2O[endoplasmic reticulum] + KLMA_10548_OG_M1_M9_misf_G1 [endoplasmic reticulum] -> 3 D-mannose [endoplasmic reticulum] + KLMA_10548_OG_M1_M9_misf_G2 [endoplasmic reticulum]

4961. KLMA_10548_OG_M1_M9_ERNG_FL_NG_Htm1p_Pdi1P complex ER demanosylation
   3 H2O[endoplasmic reticulum] + KLMA_10548_OG_M1_M9_misf_G2 [endoplasmic reticulum] -> 3 D-mannose [endoplasmic reticulum] + KLMA_10548_OG_M1_M9_misf_G3 [endoplasmic reticulum]

4962. KLMA 10548 OG M1 M9 cycle accumulation sec acc kar2p complex
   240 H2O[endoplasmic reticulum] + 240 ATP [endoplasmic reticulum] + KLMA_10548_OG_M1_M9_misf2 [endoplasmic reticulum] -> 240 H+[endoplasmic reticulum] + 240 phosphate [endoplasmic reticulum] + 240 ADP [endoplasmic reticulum] + KLMA_10548_OG_M1_M9_misfolding_acc [endoplasmic reticulum]

4963. KLMA 10618 ERAD misfold sec Kar2p complex
   4 H2O[endoplasmic reticulum] + 4 ATP [endoplasmic reticulum] + KLMA_10618 [endoplasmic reticulum] -> 4 H+[endoplasmic reticulum] + 4 phosphate [endoplasmic reticulum] + 4 ADP [endoplasmic reticulum] + KLMA_10618_misf [endoplasmic reticulum]

4964. KLMA 10618 cycle accumulation sec acc kar2p complex
   40 H2O[endoplasmic reticulum] + 40 ATP [endoplasmic reticulum] + KLMA_10618_misf2 [endoplasmic reticulum] -> 40 H+[endoplasmic reticulum] + 40 phosphate [endoplasmic reticulum] + 40 ADP [endoplasmic reticulum] + KLMA_10618_misfolding_acc [endoplasmic reticulum]

4965. KLMA_10618_COPII_TransM_ERGL1B_sec_Sec12p_Sar1p_Sec23p_Sec24p_Bet1p_Bos1p_complex Pre budding complex forming for soluble proteins
   H2O[endoplasmic reticulum] + GTP [endoplasmic reticulum] + KLMA_10618 [endoplasmic reticulum] -> H+[endoplasmic reticulum] + GDP [endoplasmic reticulum] + phosphate [endoplasmic reticulum] + KLMA_10618_COP_coated [endoplasmic reticulum]

4966. KLMA_10618_COPII_common_ERGLA_Sec12p_Sar1p_Sec23p_Sec24p_Erv29p COPII formation
   KLMA_10618_COP_coated [endoplasmic reticulum] -> KLMA 10618 COP coated [cytoplasm]

4967. KLMA_10618_COPII_common_ERGLA_Ypt1p_Uso1p_bug1p_Bet3p_Bet5p_Trs20p_Trs23p_Trs31p_Trs33p COPII fusion
   H2O [cytoplasm] + GTP [cytoplasm] + KLMA 10618 COP coated [cytoplasm] -> H+ [cytoplasm] + phosphate [cytoplasm] + GDP [cytoplasm] + KLMA_10618[Golgi] [Golgi]

4968. KLMA 10751 ERAD misfold sec Kar2p complex
   5 H2O[endoplasmic reticulum] + 5 ATP [endoplasmic reticulum] + KLMA_10751 [endoplasmic reticulum] -> 5 H+[endoplasmic reticulum] + 5 phosphate [endoplasmic reticulum] + 5 ADP [endoplasmic reticulum] + KLMA_10751_misf [endoplasmic reticulum]

4969. KLMA 10751 cycle accumulation sec acc kar2p complex
   50 H2O[endoplasmic reticulum] + 50 ATP [endoplasmic reticulum] + KLMA_10751_misf2 [endoplasmic reticulum] -> 50 H+[endoplasmic reticulum] + 50 phosphate [endoplasmic reticulum] + 50 ADP [endoplasmic reticulum] + KLMA_10751_misfolding_acc [endoplasmic reticulum]

4970. KLMA_10751_COPII_TransM_ERGL1B_sec_Sec12p_Sar1p_Sec23p_Sec24p_Bet1p_Bos1p_complex Pre budding complex forming for soluble proteins
   H2O[endoplasmic reticulum] + GTP [endoplasmic reticulum] + KLMA_10751 [endoplasmic reticulum] -> H+[endoplasmic reticulum] + GDP [endoplasmic reticulum] + phosphate [endoplasmic reticulum] + KLMA_10751_COP_coated [endoplasmic reticulum]

4971. KLMA_10751_COPII_common_ERGLA_Sec12p_Sar1p_Sec23p_Sec24p_Erv29p COPII formation
   KLMA_10751_COP_coated [endoplasmic reticulum] -> KLMA 10751 COP coated [cytoplasm]

4972. KLMA_10751_COPII_common_ERGLA_Ypt1p_Uso1p_bug1p_Bet3p_Bet5p_Trs20p_Trs23p_Trs31p_Trs33p COPII fusion
   H2O [cytoplasm] + GTP [cytoplasm] + KLMA 10751 COP coated [cytoplasm] -> H+ [cytoplasm] + phosphate [cytoplasm] + GDP [cytoplasm] + KLMA_10751[Golgi] [Golgi]

4973. KLMA 10779 ERAD misfold sec Kar2p complex
   59 H2O[endoplasmic reticulum] + 59 ATP [endoplasmic reticulum] + KLMA_10779 [endoplasmic reticulum] -> 59 H+[endoplasmic reticulum] + 59 phosphate [endoplasmic reticulum] + 59 ADP [endoplasmic reticulum] + KLMA_10779_misf [endoplasmic reticulum]

4974. KLMA 10779 cycle accumulation sec acc kar2p complex
   590 H2O[endoplasmic reticulum] + 590 ATP [endoplasmic reticulum] + KLMA_10779_misf2 [endoplasmic reticulum] -> 590 H+[endoplasmic reticulum] + 590 phosphate [endoplasmic reticulum] + 590 ADP [endoplasmic reticulum] + KLMA_10779_misfolding_acc [endoplasmic reticulum]

4975. KLMA_10779_s_COPII_normal_ERGL1A_sec_Sec12p_Sar1p_Sec23p_Sec24p_Erv29p_Bet1p_Bos1p_complex Pre budding complex forming for soluble proteins
   H2O[endoplasmic reticulum] + GTP [endoplasmic reticulum] + KLMA_10779 [endoplasmic reticulum] -> H+[endoplasmic reticulum] + GDP [endoplasmic reticulum] + phosphate [endoplasmic reticulum] + KLMA_10779_COP_coated [endoplasmic reticulum]

4976. KLMA_10779_COPII_common_ERGLA_Sec12p_Sar1p_Sec23p_Sec24p_Erv29p COPII formation
   KLMA_10779_COP_coated [endoplasmic reticulum] -> KLMA 10779 COP coated [cytoplasm]

4977. KLMA_10779_COPII_common_ERGLA_Ypt1p_Uso1p_bug1p_Bet3p_Bet5p_Trs20p_Trs23p_Trs31p_Trs33p COPII fusion
   H2O [cytoplasm] + GTP [cytoplasm] + KLMA 10779 COP coated [cytoplasm] -> H+ [cytoplasm] + phosphate [cytoplasm] + GDP [cytoplasm] + KLMA_10779[Golgi] [Golgi]

4978. KLMA 10793 ERAD misfold sec Kar2p complex
   6 H2O[endoplasmic reticulum] + 6 ATP [endoplasmic reticulum] + KLMA_10793 [endoplasmic reticulum] -> 6 H+[endoplasmic reticulum] + 6 phosphate [endoplasmic reticulum] + 6 ADP [endoplasmic reticulum] + KLMA_10793_misf [endoplasmic reticulum]

4979. KLMA 10793 cycle accumulation sec acc kar2p complex
   60 H2O[endoplasmic reticulum] + 60 ATP [endoplasmic reticulum] + KLMA_10793_misf2 [endoplasmic reticulum] -> 60 H+[endoplasmic reticulum] + 60 phosphate [endoplasmic reticulum] + 60 ADP [endoplasmic reticulum] + KLMA_10793_misfolding_acc [endoplasmic reticulum]

4980. KLMA_10793_COPII_TransM_ERGL1B_sec_Sec12p_Sar1p_Sec23p_Sec24p_Bet1p_Bos1p_complex Pre budding complex forming for soluble proteins
   H2O[endoplasmic reticulum] + GTP [endoplasmic reticulum] + KLMA_10793 [endoplasmic reticulum] -> H+[endoplasmic reticulum] + GDP [endoplasmic reticulum] + phosphate [endoplasmic reticulum] + KLMA_10793_COP_coated [endoplasmic reticulum]

4981. KLMA_10793_COPII_common_ERGLA_Sec12p_Sar1p_Sec23p_Sec24p_Erv29p COPII formation
   KLMA_10793_COP_coated [endoplasmic reticulum] -> KLMA 10793 COP coated [cytoplasm]

4982. KLMA_10793_COPII_common_ERGLA_Ypt1p_Uso1p_bug1p_Bet3p_Bet5p_Trs20p_Trs23p_Trs31p_Trs33p COPII fusion
   H2O [cytoplasm] + GTP [cytoplasm] + KLMA 10793 COP coated [cytoplasm] -> H+ [cytoplasm] + phosphate [cytoplasm] + GDP [cytoplasm] + KLMA_10793[Golgi] [Golgi]

4983. KLMA_20068_OG_M1_ERNG_FLI_NG_Cwh41p_complex ER Glycan trimming I
   3 H2O[endoplasmic reticulum] + KLMA_20068_OG_M1_G3M9 [endoplasmic reticulum] -> 3 D-glucose[endoplasmic reticulum] + KLMA_20068_OG_M1_G2M9 [endoplasmic reticulum]

4984. KLMA_20068_OG_M1_ERNG_FLII_NG_Rot2p_complex ER Glycan trimming II
   3 H2O[endoplasmic reticulum] + KLMA_20068_OG_M1_G2M9 [endoplasmic reticulum] -> 3 D-glucose[endoplasmic reticulum] + KLMA_20068_OG_M1_G1M9 [endoplasmic reticulum]

4985. KLMA_20068_OG_M1_ERNG_FLIII_NG_Rot2p_complex ER Glycan trimming III
   3 H2O[endoplasmic reticulum] + KLMA_20068_OG_M1_G1M9 [endoplasmic reticulum] -> 3 D-glucose[endoplasmic reticulum] + KLMA_20068_OG_M1_M9 [endoplasmic reticulum]

4986. KLMA_20068_OG_M1_ERNG_FLIV_NG_Mns1p_complex ER demanosylation I
   3 H2O[endoplasmic reticulum] + KLMA_20068_OG_M1_M9 [endoplasmic reticulum] -> 3 D-mannose [endoplasmic reticulum] + KLMA_20068_OG_M1_M8 [endoplasmic reticulum]

4987. KLMA_20068_OG_M1_M8_COPII_TransM_ERGL1B_sec_Sec12p_Sar1p_Sec23p_Sec24p_Bet1p_Bos1p_complex Pre budding complex forming for soluble proteins
   H2O[endoplasmic reticulum] + GTP [endoplasmic reticulum] + KLMA_20068_OG_M1_M8 [endoplasmic reticulum] -> H+[endoplasmic reticulum] + GDP [endoplasmic reticulum] + phosphate [endoplasmic reticulum] + KLMA_20068_OG_M1_M8_COP_coated [endoplasmic reticulum]

4988. KLMA_20068_OG_M1_M8_COPII_common_ERGLA_Sec12p_Sar1p_Sec23p_Sec24p_Erv29p COPII formation
   KLMA_20068_OG_M1_M8_COP_coated [endoplasmic reticulum] -> KLMA 20068 OG M1 M8 COP coated [cytoplasm]

4989. KLMA_20068_OG_M1_M8_COPII_common_ERGLA_Ypt1p_Uso1p_bug1p_Bet3p_Bet5p_Trs20p_Trs23p_Trs31p_Trs33p COPII fusion
   H2O [cytoplasm] + GTP [cytoplasm] + KLMA 20068 OG M1 M8 COP coated [cytoplasm] -> H+ [cytoplasm] + phosphate [cytoplasm] + GDP [cytoplasm] + KLMA 20068 OG M1 M8[Golgi] [Golgi]

4990. KLMA 20068 OG M1 M9 ERAD misfold sec Kar2p complex
   5 H2O[endoplasmic reticulum] + 5 ATP [endoplasmic reticulum] + KLMA_20068_OG_M1_M9 [endoplasmic reticulum] -> 5 H+[endoplasmic reticulum] + 5 phosphate [endoplasmic reticulum] + 5 ADP [endoplasmic reticulum] + KLMA_20068_OG_M1_M9_misf [endoplasmic reticulum]

4991. KLMA_20068_OG_M1_M9_ER demanosylation_s_ERAD3A_sec_Mns1p_complex
   3 H2O[endoplasmic reticulum] + KLMA_20068_OG_M1_M9_misf_G1 [endoplasmic reticulum] -> 3 D-mannose [endoplasmic reticulum] + KLMA_20068_OG_M1_M9_misf_G2 [endoplasmic reticulum]

4992. KLMA_20068_OG_M1_M9_ERNG_FL_NG_Htm1p_Pdi1P complex ER demanosylation
   3 H2O[endoplasmic reticulum] + KLMA_20068_OG_M1_M9_misf_G2 [endoplasmic reticulum] -> 3 D-mannose [endoplasmic reticulum] + KLMA_20068_OG_M1_M9_misf_G3 [endoplasmic reticulum]

4993. KLMA 20068 OG M1 M9 cycle accumulation sec acc kar2p complex
   50 H2O[endoplasmic reticulum] + 50 ATP [endoplasmic reticulum] + KLMA_20068_OG_M1_M9_misf2 [endoplasmic reticulum] -> 50 H+[endoplasmic reticulum] + 50 phosphate [endoplasmic reticulum] + 50 ADP [endoplasmic reticulum] + KLMA_20068_OG_M1_M9_misfolding_acc [endoplasmic reticulum]

4994. KLMA_20353_ERNG_FLI_NG_Cwh41p_complex ER Glycan trimming I
   H2O[endoplasmic reticulum] + KLMA_20353_G3M9 [endoplasmic reticulum] -> D-glucose[endoplasmic reticulum] + KLMA_20353_G2M9 [endoplasmic reticulum]

4995. KLMA_20353_ERNG_FLII_NG_Rot2p_complex ER Glycan trimming II
   H2O[endoplasmic reticulum] + KLMA_20353_G2M9 [endoplasmic reticulum] -> D-glucose[endoplasmic reticulum] + KLMA_20353_G1M9 [endoplasmic reticulum]

4996. KLMA_20353_ERNG_FLIII_NG_Rot2p_complex ER Glycan trimming III
   H2O[endoplasmic reticulum] + KLMA_20353_G1M9 [endoplasmic reticulum] -> D-glucose[endoplasmic reticulum] + KLMA_20353_M9 [endoplasmic reticulum]

4997. KLMA_20353_ERNG_FLIV_NG_Mns1p_complex ER demanosylation I
   H2O[endoplasmic reticulum] + KLMA_20353_M9 [endoplasmic reticulum] -> D-mannose [endoplasmic reticulum] + KLMA_20353_M8 [endoplasmic reticulum]

4998. KLMA_20353_M8_s_COPII_normal_ERGL1A_sec_Sec12p_Sar1p_Sec23p_Sec24p_Erv29p_Bet1p_Bos1p_complex Pre budding complex forming for soluble proteins
   H2O[endoplasmic reticulum] + GTP [endoplasmic reticulum] + KLMA_20353_M8 [endoplasmic reticulum] -> H+[endoplasmic reticulum] + GDP [endoplasmic reticulum] + phosphate [endoplasmic reticulum] + KLMA_20353_M8_COP_coated [endoplasmic reticulum]

4999. KLMA_20353_M8_COPII_common_ERGLA_Sec12p_Sar1p_Sec23p_Sec24p_Erv29p COPII formation
   KLMA_20353_M8_COP_coated [endoplasmic reticulum] -> KLMA 20353 M8 COP coated [cytoplasm]

5000. KLMA_20353_M8_COPII_common_ERGLA_Ypt1p_Uso1p_bug1p_Bet3p_Bet5p_Trs20p_Trs23p_Trs31p_Trs33p COPII fusion
   H2O [cytoplasm] + GTP [cytoplasm] + KLMA 20353 M8 COP coated [cytoplasm] -> H+ [cytoplasm] + phosphate [cytoplasm] + GDP [cytoplasm] + KLMA 20353 M8[Golgi] [Golgi]

5001. KLMA 20353 M9 ERAD misfold sec Kar2p complex
   10 H2O[endoplasmic reticulum] + 10 ATP [endoplasmic reticulum] + KLMA_20353_M9 [endoplasmic reticulum] -> 10 H+[endoplasmic reticulum] + 10 phosphate [endoplasmic reticulum] + 10 ADP [endoplasmic reticulum] + KLMA_20353_M9_misf [endoplasmic reticulum]

5002. KLMA_50394_GPI_the luminal part of the protein is attached to a GPI anchor via a phosphoethanolaminethe luminal part of the protein is attached to a GPI anchor via a phosphoethanolamine_GPIR_complex
   6-O-2-O-((2-aminoethyl)phosphoryl)-alpha-D-mannosyl-(1-2)-{alpha-D-mannosyl-2-O-((2-aminoethyl)phosphoryl)-(1-2)-alpha-D-mannosyl-(1-6)-2-O-((2-aminoethyl)phosphoryl)-alpha-D-mannosyl-(1-4)-alpha-D-glucosaminyl}-O-acyl-1-phosphatidyl-1D-myo-inositol [endoplasmic reticulum] + KLMA_50394 [endoplasmic reticulum] -> H2O[endoplasmic reticulum] + KLMA_50394_GPI_G1 [endoplasmic reticulum]

5003. KLMA_50394_GPI_removes the acyl chain from the inositol_Bst1p
   KLMA_50394_GPI_G1 [endoplasmic reticulum] -> palmitate [endoplasmic reticulum membrane] + KLMA_50394_GPI_G2 [endoplasmic reticulum]

5004. KLMA_50394_GPI_removal of the unsaturated acyl chain at the sn-2 position of diacylglycerol to form lyso-GPI_Per1p
   H2O[endoplasmic reticulum] + KLMA_50394_GPI_G2 [endoplasmic reticulum] -> oleate [endoplasmic reticulum] + KLMA_50394_GPI_G3 [endoplasmic reticulum]

5005. KLMA_20353_M9_ER demanosylation_s_ERAD3A_sec_Mns1p_complex
   H2O[endoplasmic reticulum] + KLMA_20353_M9_misf_G1 [endoplasmic reticulum] -> D-mannose [endoplasmic reticulum] + KLMA_20353_M9_misf_G2 [endoplasmic reticulum]

5006. KLMA_20353_M9_ERNG_FL_NG_Htm1p_Pdi1P complex ER demanosylation
   H2O[endoplasmic reticulum] + KLMA_20353_M9_misf_G2 [endoplasmic reticulum] -> D-mannose [endoplasmic reticulum] + KLMA_20353_M9_misf_G3 [endoplasmic reticulum]

5007. KLMA 20353 M9 cycle accumulation sec acc kar2p complex
   100 H2O[endoplasmic reticulum] + 100 ATP [endoplasmic reticulum] + KLMA_20353_M9_misf2 [endoplasmic reticulum] -> 100 H+[endoplasmic reticulum] + 100 phosphate [endoplasmic reticulum] + 100 ADP [endoplasmic reticulum] + KLMA_20353_M9_misfolding_acc [endoplasmic reticulum]

5008. KLMA_20382_ERNG_FLI_NG_Cwh41p_complex ER Glycan trimming I
   H2O[endoplasmic reticulum] + KLMA_20382_G3M9 [endoplasmic reticulum] -> D-glucose[endoplasmic reticulum] + KLMA_20382_G2M9 [endoplasmic reticulum]

5009. KLMA_20382_ERNG_FLII_NG_Rot2p_complex ER Glycan trimming II
   H2O[endoplasmic reticulum] + KLMA_20382_G2M9 [endoplasmic reticulum] -> D-glucose[endoplasmic reticulum] + KLMA_20382_G1M9 [endoplasmic reticulum]

5010. KLMA_20382_ERNG_FLIII_NG_Rot2p_complex ER Glycan trimming III
   H2O[endoplasmic reticulum] + KLMA_20382_G1M9 [endoplasmic reticulum] -> D-glucose[endoplasmic reticulum] + KLMA_20382_M9 [endoplasmic reticulum]

5011. KLMA_20382_ERNG_FLIV_NG_Mns1p_complex ER demanosylation I
   H2O[endoplasmic reticulum] + KLMA_20382_M9 [endoplasmic reticulum] -> D-mannose [endoplasmic reticulum] + KLMA_20382_M8 [endoplasmic reticulum]

5012. KLMA_20382_M8_COPII_TransM_ERGL1B_sec_Sec12p_Sar1p_Sec23p_Sec24p_Bet1p_Bos1p_complex Pre budding complex forming for soluble proteins
   H2O[endoplasmic reticulum] + GTP [endoplasmic reticulum] + KLMA_20382_M8 [endoplasmic reticulum] -> H+[endoplasmic reticulum] + GDP [endoplasmic reticulum] + phosphate [endoplasmic reticulum] + KLMA_20382_M8_COP_coated [endoplasmic reticulum]

5013. KLMA_20382_M8_COPII_common_ERGLA_Sec12p_Sar1p_Sec23p_Sec24p_Erv29p COPII formation
   KLMA_20382_M8_COP_coated [endoplasmic reticulum] -> KLMA 20382 M8 COP coated [cytoplasm]

5014. KLMA_20382_M8_COPII_common_ERGLA_Ypt1p_Uso1p_bug1p_Bet3p_Bet5p_Trs20p_Trs23p_Trs31p_Trs33p COPII fusion
   H2O [cytoplasm] + GTP [cytoplasm] + KLMA 20382 M8 COP coated [cytoplasm] -> H+ [cytoplasm] + phosphate [cytoplasm] + GDP [cytoplasm] + KLMA 20382 M8[Golgi] [Golgi]

5015. KLMA 20382 M9 ERAD misfold sec Kar2p complex
   7 H2O[endoplasmic reticulum] + 7 ATP [endoplasmic reticulum] + KLMA_20382_M9 [endoplasmic reticulum] -> 7 H+[endoplasmic reticulum] + 7 phosphate [endoplasmic reticulum] + 7 ADP [endoplasmic reticulum] + KLMA_20382_M9_misf [endoplasmic reticulum]

5016. KLMA_20382_M9_ER demanosylation_s_ERAD3A_sec_Mns1p_complex
   H2O[endoplasmic reticulum] + KLMA_20382_M9_misf_G1 [endoplasmic reticulum] -> D-mannose [endoplasmic reticulum] + KLMA_20382_M9_misf_G2 [endoplasmic reticulum]

5017. KLMA_20382_M9_ERNG_FL_NG_Htm1p_Pdi1P complex ER demanosylation
   H2O[endoplasmic reticulum] + KLMA_20382_M9_misf_G2 [endoplasmic reticulum] -> D-mannose [endoplasmic reticulum] + KLMA_20382_M9_misf_G3 [endoplasmic reticulum]

5018. KLMA 20382 M9 cycle accumulation sec acc kar2p complex
   70 H2O[endoplasmic reticulum] + 70 ATP [endoplasmic reticulum] + KLMA_20382_M9_misf2 [endoplasmic reticulum] -> 70 H+[endoplasmic reticulum] + 70 phosphate [endoplasmic reticulum] + 70 ADP [endoplasmic reticulum] + KLMA_20382_M9_misfolding_acc [endoplasmic reticulum]

5019. KLMA_20497_ERNG_FLI_NG_Cwh41p_complex ER Glycan trimming I
   2 H2O[endoplasmic reticulum] + KLMA_20497_G3M9 [endoplasmic reticulum] -> 2 D-glucose[endoplasmic reticulum] + KLMA_20497_G2M9 [endoplasmic reticulum]

5020. KLMA_20497_ERNG_FLII_NG_Rot2p_complex ER Glycan trimming II
   2 H2O[endoplasmic reticulum] + KLMA_20497_G2M9 [endoplasmic reticulum] -> 2 D-glucose[endoplasmic reticulum] + KLMA_20497_G1M9 [endoplasmic reticulum]

5021. KLMA_20497_ERNG_FLIII_NG_Rot2p_complex ER Glycan trimming III
   2 H2O[endoplasmic reticulum] + KLMA_20497_G1M9 [endoplasmic reticulum] -> 2 D-glucose[endoplasmic reticulum] + KLMA_20497_M9 [endoplasmic reticulum]

5022. KLMA_20497_ERNG_FLIV_NG_Mns1p_complex ER demanosylation I
   2 H2O[endoplasmic reticulum] + KLMA_20497_M9 [endoplasmic reticulum] -> 2 D-mannose [endoplasmic reticulum] + KLMA_20497_M8 [endoplasmic reticulum]

5023. KLMA_20497_M8_COPII_TransM_ERGL1B_sec_Sec12p_Sar1p_Sec23p_Sec24p_Bet1p_Bos1p_complex Pre budding complex forming for soluble proteins
   H2O[endoplasmic reticulum] + GTP [endoplasmic reticulum] + KLMA_20497_M8 [endoplasmic reticulum] -> H+[endoplasmic reticulum] + GDP [endoplasmic reticulum] + phosphate [endoplasmic reticulum] + KLMA_20497_M8_COP_coated [endoplasmic reticulum]

5024. KLMA_20497_M8_COPII_common_ERGLA_Sec12p_Sar1p_Sec23p_Sec24p_Erv29p COPII formation
   KLMA_20497_M8_COP_coated [endoplasmic reticulum] -> KLMA 20497 M8 COP coated [cytoplasm]

5025. KLMA_20497_M8_COPII_common_ERGLA_Ypt1p_Uso1p_bug1p_Bet3p_Bet5p_Trs20p_Trs23p_Trs31p_Trs33p COPII fusion
   H2O [cytoplasm] + GTP [cytoplasm] + KLMA 20497 M8 COP coated [cytoplasm] -> H+ [cytoplasm] + phosphate [cytoplasm] + GDP [cytoplasm] + KLMA 20497 M8[Golgi] [Golgi]

5026. KLMA 20497 M9 ERAD misfold sec Kar2p complex
   10 H2O[endoplasmic reticulum] + 10 ATP [endoplasmic reticulum] + KLMA_20497_M9 [endoplasmic reticulum] -> 10 H+[endoplasmic reticulum] + 10 phosphate [endoplasmic reticulum] + 10 ADP [endoplasmic reticulum] + KLMA_20497_M9_misf [endoplasmic reticulum]

5027. KLMA_20497_M9_ER demanosylation_s_ERAD3A_sec_Mns1p_complex
   2 H2O[endoplasmic reticulum] + KLMA_20497_M9_misf_G1 [endoplasmic reticulum] -> 2 D-mannose [endoplasmic reticulum] + KLMA_20497_M9_misf_G2 [endoplasmic reticulum]

5028. KLMA_20497_M9_ERNG_FL_NG_Htm1p_Pdi1P complex ER demanosylation
   2 H2O[endoplasmic reticulum] + KLMA_20497_M9_misf_G2 [endoplasmic reticulum] -> 2 D-mannose [endoplasmic reticulum] + KLMA_20497_M9_misf_G3 [endoplasmic reticulum]

5029. KLMA 20497 M9 cycle accumulation sec acc kar2p complex
   100 H2O[endoplasmic reticulum] + 100 ATP [endoplasmic reticulum] + KLMA_20497_M9_misf2 [endoplasmic reticulum] -> 100 H+[endoplasmic reticulum] + 100 phosphate [endoplasmic reticulum] + 100 ADP [endoplasmic reticulum] + KLMA_20497_M9_misfolding_acc [endoplasmic reticulum]

5030. KLMA_20518_ERNG_FLI_NG_Cwh41p_complex ER Glycan trimming I
   4 H2O[endoplasmic reticulum] + KLMA_20518_G3M9 [endoplasmic reticulum] -> 4 D-glucose[endoplasmic reticulum] + KLMA_20518_G2M9 [endoplasmic reticulum]

5031. KLMA_20518_ERNG_FLII_NG_Rot2p_complex ER Glycan trimming II
   4 H2O[endoplasmic reticulum] + KLMA_20518_G2M9 [endoplasmic reticulum] -> 4 D-glucose[endoplasmic reticulum] + KLMA_20518_G1M9 [endoplasmic reticulum]

5032. KLMA_20518_ERNG_FLIII_NG_Rot2p_complex ER Glycan trimming III
   4 H2O[endoplasmic reticulum] + KLMA_20518_G1M9 [endoplasmic reticulum] -> 4 D-glucose[endoplasmic reticulum] + KLMA_20518_M9 [endoplasmic reticulum]

Subsystem: Transport